Pathway: Metabolic pathways - Desulfosarcina ovata subsp. sediminis (part 6 of 8)
KEGG pathway dov01100
Organism: Desulfosarcina ovata subsp. sediminis (Prokaryotes > Bacteria > Thermodesulfobacteriota > Desulfosarcina)
Genes are placed on KEGG's reference pathway by orthology. The organism may not use every step.

Further reactions
- Ammonia <=> L-Glutamine. ATP + L-Glutamate + Ammonia <=> ADP + Orthophosphate + L-Glutamine (R00253, EC 6.3.1.2). Catalysed by glutamine synthetase: glnA (DSCO28_49070).
- (2R)-3-Sulfolactate <=> 3-Sulfopyruvate. (2R)-3-Sulfolactate + NAD+ <=> 3-Sulfopyruvate + NADH + H+ (R07136, EC 1.1.1.37). Catalysed by malate dehydrogenase: DSCO28_00250, mdh.
- D-Glyceraldehyde <=> D-Glycerate. D-Glyceraldehyde + H2O + Oxidized ferredoxin <=> D-Glycerate + H+ + Reduced ferredoxin (R08571, EC 1.2.7.5). Catalysed by aldehyde:ferredoxin oxidoreductase: DSCO28_05740, DSCO28_16310, DSCO28_22620, DSCO28_35380, DSCO28_42670, DSCO28_43800, DSCO28_58010, DSCO28_60510, DSCO28_62910, DSCO28_64890, DSCO28_65990, DSCO28_66060.
- L-Tyrosine <=> 3-(4-Hydroxyphenyl)pyruvate. L-Tyrosine + 2-Oxoglutarate <=> 3-(4-Hydroxyphenyl)pyruvate + L-Glutamate (R00734, EC 2.6.1.1, 2.6.1.9). Catalysed by aspartate aminotransferase: aspB; histidinol-phosphate aminotransferase: hisC; aspartate aminotransferase: DSCO28_49010.
- 3-Oxopropanoate <=> Acetyl-CoA. 3-Oxopropanoate + CoA + NAD+ <=> Acetyl-CoA + CO2 + NADH + H+ (R00705, EC 1.2.1.18, 1.2.1.27). Catalysed by malonate-semialdehyde dehydrogenase (acetylating) / methylmalonate-semialdehyde dehydrogenase: DSCO28_43770.
- 3-Oxopropanoate <=> Acetyl-CoA. 3-Oxopropanoate + CoA + NADP+ <=> Acetyl-CoA + CO2 + NADPH + H+ (R00706, EC 1.2.1.18). Catalysed by malonate-semialdehyde dehydrogenase (acetylating) / methylmalonate-semialdehyde dehydrogenase: DSCO28_43770.
- Cyclohexane-1-carbonyl-CoA <=> Cyclohex-1-ene-1-carbonyl-CoA. Cyclohexane-1-carbonyl-CoA + Acceptor <=> Cyclohex-1-ene-1-carbonyl-CoA + Reduced acceptor (R05619, EC 1.3.-.-). Catalysed by cyclohexanecarboxyl-CoA dehydrogenase: DSCO28_32470.
- 2-Hydroxycyclohexane-1-carbonyl-CoA <=> 2-Oxocyclohexane-1-carbonyl-CoA. 2-Hydroxycyclohexane-1-carbonyl-CoA + NAD+ <=> 2-Oxocyclohexane-1-carbonyl-CoA + NADH + H+ (R05582, EC 1.1.1.-). Catalysed by 2-hydroxycyclohexanecarboxyl-CoA dehydrogenase: DSCO28_15420, DSCO28_25930, DSCO28_25960, DSCO28_47460.
- L-Ribulose 5-phosphate <=> D-Xylulose 5-phosphate (R05850, EC 5.1.3.4). Catalysed by L-ribulose-5-phosphate 4-epimerase: DSCO28_69310.
- 3-Aminopropanal <=> beta-Alanine. 3-Aminopropanal + NAD+ + H2O <=> beta-Alanine + NADH + H+ (R00904, EC 1.2.1.3). Catalysed by aldehyde dehydrogenase (NAD+): DSCO28_43750.
- 1D-myo-Inositol 3-phosphate <=> myo-Inositol. 1D-myo-Inositol 3-phosphate + H2O <=> myo-Inositol + Orthophosphate (R01187, EC 3.1.3.25). Catalysed by myo-inositol-1(or 4)-monophosphatase: hisN (DSCO28_00030), DSCO28_12690.
- Adenylyl sulfate <=> 3'-Phosphoadenylyl sulfate. ATP + Adenylyl sulfate <=> ADP + 3'-Phosphoadenylyl sulfate (R00509, EC 2.7.1.25). Catalysed by adenylylsulfate kinase: yisZ (DSCO28_64500).
- UDP-alpha-D-galactose <=> UDP-glucose. UDP-glucose <=> UDP-alpha-D-galactose (R00291, EC 5.1.3.2). Catalysed by UDP-glucose 4-epimerase: DSCO28_00560.
- 2-Oxo-2,3-dihydrofuran-5-acetate <=> 3-Oxoadipate. 2-Oxo-2,3-dihydrofuran-5-acetate + H2O <=> 3-Oxoadipate (R02991, EC 3.1.1.24). Catalysed by 3-oxoadipate enol-lactonase: DSCO28_26370, DSCO28_53380.
- sn-Glycerol 3-phosphate <=> 1-Acyl-sn-glycerol 3-phosphate. sn-Glycerol 3-phosphate + Acyl-CoA <=> 1-Acyl-sn-glycerol 3-phosphate + CoA (R00851, EC 2.3.1.15). Catalysed by glycerol-3-phosphate O-acyltransferase: DSCO28_01100, DSCO28_08740.
- 1-Acyl-sn-glycerol 3-phosphate <=> Phosphatidate. Phosphatidate + CoA <=> 1-Acyl-sn-glycerol 3-phosphate + Acyl-CoA (R02241, EC 2.3.1.51). Catalysed by 1-acyl-sn-glycerol-3-phosphate acyltransferase: DSCO28_27480, DSCO28_69180.
- 1,2-Diacyl-sn-glycerol <=> Triacylglycerol. Triacylglycerol + CoA <=> 1,2-Diacyl-sn-glycerol + Acyl-CoA (R02251, EC 2.3.1.20). Catalysed by wax synthase / diacylglycerol O-acyltransferase: DSCO28_17940.
- 2,5-Dioxopentanoate <=> 2-Oxoglutarate. 2,5-Dioxopentanoate + NADP+ + H2O <=> 2-Oxoglutarate + NADPH + H+ (R00264, EC 1.2.1.3). Catalysed by aldehyde dehydrogenase (NAD+): DSCO28_43750.
- N-Acetylmuramic acid 6-phosphate <=> N-Acetylmuramate. N-Acetylmuramic acid 6-phosphate + H2O <=> N-Acetylmuramate + Orthophosphate (R11785, EC 3.1.3.105). Catalysed by N-acetyl-D-muramate 6-phosphate phosphatase: ppaX (DSCO28_49150).
- dTDP-4-amino-4,6-dideoxy-D-glucose <=> dTDP-4-acetamido-4,6-dideoxy-D-glucose. Acetyl-CoA + dTDP-4-amino-4,6-dideoxy-D-glucose <=> CoA + dTDP-4-acetamido-4,6-dideoxy-D-glucose (R10174, EC 2.3.1.209). Catalysed by dTDP-4-amino-4,6-dideoxy-D-glucose acyltransferase: DSCO28_18590.
- Chorismate <=> Prephenate (R01715, EC 5.4.99.5). Catalysed by chorismate mutase / prephenate dehydratase: DSCO28_46470.
- Prephenate <=> Phenylpyruvate. Prephenate <=> Phenylpyruvate + H2O + CO2 (R01373, EC 4.2.1.51). Catalysed by chorismate mutase / prephenate dehydratase: DSCO28_46470.
- Phenylpyruvate <=> L-Phenylalanine. L-Phenylalanine + 2-Oxoglutarate <=> Phenylpyruvate + L-Glutamate (R00694, EC 2.6.1.1, 2.6.1.9). Catalysed by aspartate aminotransferase: aspB; histidinol-phosphate aminotransferase: hisC; aspartate aminotransferase: DSCO28_49010.
- alpha-D-Glucose 6-phosphate <=> D-Glucose 1-phosphate. D-Glucose 1-phosphate <=> alpha-D-Glucose 6-phosphate (R00959, EC 5.4.2.2). Catalysed by phosphoglucomutase: pgm, pmm.
- L-Ornithine <=> D-Ornithine (R00672, EC 5.1.1.10). Catalysed by amino-acid racemase: ygeA.
- L-Arogenate <=> L-Phenylalanine. L-Arogenate <=> L-Phenylalanine + H2O + CO2 (R00691, EC 4.2.1.51). Catalysed by chorismate mutase / prephenate dehydratase: DSCO28_46470.
- L-Glutamate 5-semialdehyde <=> L-Glutamate. L-Glutamate 5-semialdehyde + NADP+ + H2O <=> L-Glutamate + NADPH + H+ (R13148, EC 1.2.1.88). Catalysed by 1-pyrroline-5-carboxylate dehydrogenase: pruA (DSCO28_46010).
- UDP-glucuronate <=> UDP-D-xylose. UDP-glucuronate <=> UDP-D-xylose + CO2 (R01384, EC 4.1.1.35). Catalysed by UDP-glucuronate decarboxylase: DSCO28_03200.
- UDP-glucose <=> UDP-6-sulfoquinovose. UDP-glucose + Sulfite <=> UDP-6-sulfoquinovose + H2O (R05775, EC 3.13.1.1). Catalysed by UDP-sulfoquinovose synthase: DSCO28_33320.
- CO <=> Acetyl-CoA. Acetyl-CoA + Tetrahydrosarcinapterin <=> CoA + 5-Methyl-H4SPT + CO (R10219). Catalysed by acetyl-CoA decarbonylase/synthase, CODH/ACS complex subunit delta: DSCO28_59750; acetyl-CoA decarbonylase/synthase, CODH/ACS complex subunit gamma: DSCO28_59720.
- GDP-4-dehydro-6-deoxy-D-mannose <=> GDP-L-fucose. GDP-L-fucose + NADP+ <=> GDP-4-dehydro-6-deoxy-D-mannose + NADPH + H+ (R05692, EC 1.1.1.271). Catalysed by GDP-L-fucose synthase: fcl_1 (DSCO28_03370), DSCO28_03380, fcl_2 (DSCO28_38450).
- UDP-N-acetyl-alpha-D-glucosamine <=> UDP-N-acetyl-D-mannosamine (R00420, EC 5.1.3.14). Catalysed by UDP-N-acetylglucosamine 2-epimerase (non-hydrolysing): DSCO28_18980.
- Hexadecanoic acid <=> Palmitoyl-CoA. ATP + Hexadecanoic acid + CoA <=> AMP + Palmitoyl-CoA + Diphosphate (R01280, EC 6.2.1.3). Catalysed by long-chain-fatty-acid---CoA ligase: DSCO28_17740, DSCO28_17950, lcfB (DSCO28_19120), DSCO28_32190, DSCO28_48300, DSCO28_67700, DSCO28_67710, DSCO28_71490.
- Ubiquinone + NADH + H+ => Ubiquinol + NAD+. Ubiquinone + NADH + H+ + 4 H+ <=> Ubiquinol + NAD+ + 4 H+ (R11945, EC 7.1.1.2). Catalysed by NADH-quinone oxidoreductase subunit E: DSCO28_20300, DSCO28_31900, DSCO28_66030; NADH-quinone oxidoreductase subunit F: DSCO28_20190, DSCO28_31890, DSCO28_66110.
- D-Ribose 5-phosphate <=> 5-Phospho-alpha-D-ribose 1-diphosphate. ATP + D-Ribose 5-phosphate <=> AMP + 5-Phospho-alpha-D-ribose 1-diphosphate (R01049, EC 2.7.6.1). Catalysed by ribose-phosphate pyrophosphokinase: prs (DSCO28_52740), prsA (DSCO28_60710).
- ADP + Orthophosphate <=> ATP + H2O. ATP + H2O <=> ADP + Orthophosphate (R00086, EC 3.6.1.15). Catalysed by nucleoside-triphosphatase: DSCO28_70630.
- D-Ribose 5-phosphate + D-Glyceraldehyde 3-phosphate + L-Glutamine <=> Pyridoxal phosphate. D-Ribose 5-phosphate + D-Glyceraldehyde 3-phosphate + L-Glutamine <=> Pyridoxal phosphate + L-Glutamate + 3 H2O + Orthophosphate (R10089, EC 4.3.3.6). Catalysed by pyridoxal 5'-phosphate synthase pdxS subunit: pdxS (DSCO28_46840); pyridoxal 5'-phosphate synthase pdxT subunit: pdxT (DSCO28_46850).
- 2-Oxoadipate <=> Glutaryl-CoA. 2-Oxoadipate + CoA + NAD+ <=> Glutaryl-CoA + CO2 + NADH + H+ (R01933, EC 1.2.1.-). Catalysed by dihydrolipoyl dehydrogenase: lpdA_1, lpdA-1, lpdA_2, DSCO28_63940; 2-oxoglutarate dehydrogenase E2 component (dihydrolipoamide succinyltransferase): sucB.
- Malonyl-[acyl-carrier protein] + Hexadecanoyl-[acp] <=> 3-Oxostearoyl-[acp]. Hexadecanoyl-[acp] + Malonyl-[acyl-carrier protein] <=> 3-Oxostearoyl-[acp] + Acyl-carrier protein + CO2 (R07762, EC 2.3.1.179, 2.3.1.41). Catalysed by 3-oxoacyl-[acyl-carrier-protein] synthase I: DSCO28_21730; 3-oxoacyl-[acyl-carrier-protein] synthase II: fabF_1, DSCO28_21800, fabF-2, fabF_2.
- 3-Oxostearoyl-[acp] <=> (3R)-3-Hydroxyoctadecanoyl-[acyl-carrier protein]. 3-Oxostearoyl-[acp] + NADPH + H+ <=> (3R)-3-Hydroxyoctadecanoyl-[acyl-carrier protein] + NADP+ (R07763, EC 1.1.1.100). Catalysed by 3-oxoacyl-[acyl-carrier protein] reductase: DSCO28_15590, fabG_4, fabG_5, DSCO28_49930, fabG_7.
- (3R)-3-Hydroxyoctadecanoyl-[acyl-carrier protein] <=> (2E)-Octadecenoyl-[acp]. (3R)-3-Hydroxyoctadecanoyl-[acyl-carrier protein] <=> (2E)-Octadecenoyl-[acp] + H2O (R07764, EC 2.3.1.-, 4.2.1.-). Catalysed by 3-hydroxyacyl-[acyl-carrier-protein] dehydratase: fabZ, DSCO28_21750.
- Retinol <=> Retinal. Retinol + NAD+ <=> Retinal + NADH + H+ (R02124, EC 1.1.1.1). Catalysed by alcohol dehydrogenase, propanol-preferring: DSCO28_52770.
- CoA <=> Acyl-carrier protein. CoA + Apo-[acyl-carrier protein] <=> Adenosine 3',5'-bisphosphate + Acyl-carrier protein (R01625, EC 2.7.8.-). Catalysed by 4'-phosphopantetheinyl transferase: DSCO28_25450.
- Pantetheine 4'-phosphate <=> Dephospho-CoA. Dephospho-CoA + H2O <=> Pantetheine 4'-phosphate + AMP (R03036, EC 3.6.1.9). Catalysed by nucleoside triphosphate diphosphatase: DSCO28_11850.
- Malonyl-CoA <=> 3-Hydroxyhexadeca-4,6,8,10,12,14-hexaenoyl-[acp]. 8 Malonyl-CoA + 7 NADPH + 7 H+ + Acyl-carrier protein <=> 3-Hydroxyhexadeca-4,6,8,10,12,14-hexaenoyl-[acp] + 8 CoA + 8 CO2 + 6 H2O + 7 NADP+ (R11435). Catalysed by enediyne polyketide synthase: DSCO28_52900.
- Acetoacetyl-CoA <=> Acetoacetate. ATP + Acetoacetate + CoA <=> AMP + Diphosphate + Acetoacetyl-CoA (R01357, EC 6.2.1.16). Catalysed by acetoacetyl-CoA synthetase: DSCO28_52100.
- Acetoacetyl-CoA <=> (S)-3-Hydroxybutanoyl-CoA. (S)-3-Hydroxybutanoyl-CoA + NADP+ <=> Acetoacetyl-CoA + NADPH + H+ (R01976, EC 1.1.1.157). Catalysed by 3-hydroxybutyryl-CoA dehydrogenase: DSCO28_15390, hbd_1, DSCO28_32490, DSCO28_44050, DSCO28_47470, DSCO28_56280, hbd_2, DSCO28_71520.
- (R)-3-Hydroxybutanoyl-CoA <=> Poly-beta-hydroxybutyrate. n (R)-3-Hydroxybutanoyl-CoA <=> Poly-beta-hydroxybutyrate + n CoA (R04254, EC 2.3.1.304). Catalysed by poly[(R)-3-hydroxyalkanoate] polymerase subunit PhaC: phbC_1 (DSCO28_09750), phbC_2 (DSCO28_30760); poly[(R)-3-hydroxyalkanoate] polymerase subunit PhaE: DSCO28_09760, DSCO28_30770.
- 3-Oxopropanoate <=> beta-Alanine. beta-Alanine + 2-Oxoglutarate <=> 3-Oxopropanoate + L-Glutamate (R00908, EC 2.6.1.19). Catalysed by 4-aminobutyrate aminotransferase / (S)-3-amino-2-methylpropionate transaminase / 5-aminovalerate transaminase: gabT.
- Propanoyl-CoA <=> 2-Methylacetoacetyl-CoA. Propanoyl-CoA + Acetyl-CoA <=> CoA + 2-Methylacetoacetyl-CoA (R00927, EC 2.3.1.16). Catalysed by acetyl-CoA acyltransferase: DSCO28_48460.
- L-Glutamate <=> L-Glutamine. L-Glutamine + H2O <=> L-Glutamate + Ammonia (R00256, EC 3.5.1.2, 6.3.5.5). Catalysed by carbamoyl-phosphate synthase large subunit: DSCO28_11160, carB; carbamoyl-phosphate synthase small subunit: carA; phosphoribosylformylglycinamidine synthase subunit PurQ / glutaminase: purQ.
- L-Glutamate <=> D-Glutamate (R00260, EC 5.1.1.3). Catalysed by glutamate racemase: murI (DSCO28_19810).
- 2-Oxoglutarate <=> L-Glutamate. 2 L-Glutamate + NADP+ <=> L-Glutamine + 2-Oxoglutarate + NADPH + H+ (R00114, EC 1.4.1.13). Catalysed by glutamate synthase (NADPH) large chain: DSCO28_41240, DSCO28_44500; glutamate synthase (NADPH) small chain: gltD, DSCO28_49390.
- L-Glutamate <=> (S)-1-Pyrroline-5-carboxylate. (S)-1-Pyrroline-5-carboxylate + NAD+ + 2 H2O <=> L-Glutamate + NADH + H+ (R00707, EC 1.2.1.88). Catalysed by 1-pyrroline-5-carboxylate dehydrogenase: pruA.
- (4R)-4-Hydroxy-2-oxoglutarate <=> L-erythro-4-Hydroxyglutamate. L-erythro-4-Hydroxyglutamate + 2-Oxoglutarate <=> (4R)-4-Hydroxy-2-oxoglutarate + L-Glutamate (R05052, EC 2.6.1.1). Catalysed by aspartate aminotransferase: aspB; aspartate aminotransferase: DSCO28_49010.
- L-erythro-4-Hydroxyglutamate <=> L-1-Pyrroline-3-hydroxy-5-carboxylate. L-1-Pyrroline-3-hydroxy-5-carboxylate + NAD+ + 2 H2O <=> L-erythro-4-Hydroxyglutamate + NADH + H+ (R04444, EC 1.2.1.88). Catalysed by 1-pyrroline-5-carboxylate dehydrogenase: pruA.
- L-erythro-4-Hydroxyglutamate <=> L-1-Pyrroline-3-hydroxy-5-carboxylate. L-1-Pyrroline-3-hydroxy-5-carboxylate + NADP+ + 2 H2O <=> L-erythro-4-Hydroxyglutamate + NADPH + H+ (R04445, EC 1.2.1.88). Catalysed by 1-pyrroline-5-carboxylate dehydrogenase: pruA.
- L-erythro-4-Hydroxyglutamate <=> L-4-Hydroxyglutamate semialdehyde. L-erythro-4-Hydroxyglutamate + NADH + H+ <=> L-4-Hydroxyglutamate semialdehyde + NAD+ + H2O (R05051, EC 1.2.1.88). Catalysed by 1-pyrroline-5-carboxylate dehydrogenase: pruA.
- (4R)-4-Hydroxy-2-oxoglutarate <=> L-erythro-4-Hydroxyglutamate. D-Aspartate + (4R)-4-Hydroxy-2-oxoglutarate <=> Oxaloacetate + L-erythro-4-Hydroxyglutamate (R05053, EC 2.6.1.21). Catalysed by D-alanine transaminase: DSCO28_62360.
- Glyoxylate <=> Glycolate. Glycolate + Acceptor <=> Glyoxylate + Reduced acceptor (R00476, EC 1.1.99.14). Catalysed by glycolate dehydrogenase FAD-linked subunit: glcD-2; glycolate dehydrogenase iron-sulfur subunit: DSCO28_47740, DSCO28_48990.
- Glycine <=> L-2-Amino-3-oxobutanoic acid. Acetyl-CoA + Glycine <=> CoA + L-2-Amino-3-oxobutanoic acid (R00371, EC 2.3.1.29). Catalysed by glycine C-acetyltransferase: kbl (DSCO28_61430).
- Glycine <=> L-Threonine. L-Threonine <=> Glycine + Acetaldehyde (R00751, EC 4.1.2.48). Catalysed by threonine aldolase: ltaA (DSCO28_35340).
- L-Threonine <=> L-2-Amino-3-oxobutanoic acid. L-Threonine + NAD+ <=> L-2-Amino-3-oxobutanoic acid + NADH + H+ (R01465, EC 1.1.1.103). Catalysed by threonine 3-dehydrogenase: tdh (DSCO28_61420).
- Ammonia <=> Hydroxylamine. Ammonia + NAD+ + H2O <=> Hydroxylamine + NADH + H+ (R00143, EC 1.7.99.1). Catalysed by hydroxylamine reductase: DSCO28_34890, DSCO28_44780, hcp (DSCO28_72710).
- Ammonia <=> Carbamoyl phosphate. ATP + Ammonia + HCO3- <=> ADP + Carbamoyl phosphate + H2O (R00150, EC 2.7.2.2). Catalysed by carbamate kinase: cpkA (DSCO28_21040).
- Acetate <=> Acetyl-CoA. ATP + Acetate + CoA <=> ADP + Acetyl-CoA + Orthophosphate (R00229, EC 6.2.1.13). Catalysed by acetate---CoA ligase (ADP-forming) subunit beta: DSCO28_17700; acetate---CoA ligase (ADP-forming): DSCO28_33670, DSCO28_43310, DSCO28_52370.
- Acetate <=> Acetyl adenylate. ATP + Acetate <=> Diphosphate + Acetyl adenylate (R00316, EC 6.2.1.1). Catalysed by acetyl-CoA synthetase: acs, DSCO28_15370, acsA_1, acsA_2, DSCO28_46640.
- Acetyl adenylate <=> Acetyl-CoA. Acetyl adenylate + CoA <=> AMP + Acetyl-CoA (R00236, EC 6.2.1.1). Catalysed by acetyl-CoA synthetase: acs, DSCO28_15370, acsA_1, acsA_2, DSCO28_46640.
- Acetaldehyde <=> Acetate. Acetaldehyde + NAD+ + H2O <=> Acetate + NADH + H+ (R00710, EC 1.2.1.3). Catalysed by aldehyde dehydrogenase (NAD+): DSCO28_43750.
- alpha-D-Ribose 1,2-cyclic phosphate 5-phosphate <=> D-Ribose 1,5-bisphosphate. alpha-D-Ribose 1,2-cyclic phosphate 5-phosphate + H2O <=> D-Ribose 1,5-bisphosphate (R10205, EC 3.1.4.55). Catalysed by phosphoribosyl 1,2-cyclic phosphate phosphodiesterase: DSCO28_16660.
- (S)-Lactate <=> Lactoyl-CoA. Lactoyl-CoA + Propanoate <=> (S)-Lactate + Propanoyl-CoA (R01449, EC 2.8.3.1). Catalysed by propionate CoA-transferase: DSCO28_32290, DSCO28_65180.
- Acetyl phosphate <=> Acetate. Acetyl phosphate + H2O <=> Acetate + Orthophosphate (R00317, EC 3.6.1.7). Catalysed by acylphosphatase: DSCO28_19390.
- Pyruvate <=> L-Cysteine. L-Cysteine + H2O <=> Hydrogen sulfide + Pyruvate + Ammonia (R00782, EC 4.4.1.13). Catalysed by cysteine-S-conjugate beta-lyase: DSCO28_51390.
- L-Cystine <=> Thiocysteine. L-Cystine + H2O <=> Pyruvate + Ammonia + Thiocysteine (R02408, EC 4.4.1.13). Catalysed by cysteine-S-conjugate beta-lyase: DSCO28_51390.
- L-Cysteate <=> 3-Sulfopyruvate. L-Cysteate + 2-Oxoglutarate <=> 3-Sulfopyruvate + L-Glutamate (R02433, EC 2.6.1.1). Catalysed by aspartate aminotransferase: aspB; aspartate aminotransferase: DSCO28_49010.
- Pyruvate <=> D-Alanine. D-Alanine + 2-Oxoglutarate <=> Pyruvate + D-Glutamate (R01148, EC 2.6.1.21). Catalysed by D-alanine transaminase: DSCO28_62360.
- D-Alanine <=> D-Alanyl-D-alanine. ATP + 2 D-Alanine <=> ADP + Orthophosphate + D-Alanyl-D-alanine (R01150, EC 6.3.2.4). Catalysed by D-alanine-D-alanine ligase: DSCO28_54850, DSCO28_54860, ddl (DSCO28_68300).
- Pyruvate <=> D-Alanine. D-Amino acid + Pyruvate <=> 2-Oxo acid + D-Alanine (R01344, EC 2.6.1.21). Catalysed by D-alanine transaminase: DSCO28_62360.
- Pyruvate <=> Mercaptopyruvate. Mercaptopyruvate + Thioredoxin <=> Hydrogen sulfide + Pyruvate + Thioredoxin disulfide (R03105, EC 2.8.1.2). Catalysed by thiosulfate/3-mercaptopyruvate sulfurtransferase: DSCO28_37410, DSCO28_55620, DSCO28_55630.
- L-Cysteine <=> D-Cysteine (R00903, EC 5.1.1.10). Catalysed by amino-acid racemase: ygeA.
- 3-Sulfinylpyruvate <=> 3-Sulfino-L-alanine. 3-Sulfino-L-alanine + 2-Oxoglutarate <=> 3-Sulfinylpyruvate + L-Glutamate (R02619, EC 2.6.1.1). Catalysed by aspartate aminotransferase: aspB; aspartate aminotransferase: DSCO28_49010.
- L-Cysteine + [Enzyme]-cysteine <=> [Enzyme]-S-sulfanylcysteine. [Enzyme]-cysteine + L-Cysteine <=> [Enzyme]-S-sulfanylcysteine + L-Alanine (R07460, EC 2.8.1.7). Catalysed by cysteine desulfurase: nifS-1 (DSCO28_41840), iscS-2 (DSCO28_43650).
- 3-Sulfino-L-alanine <=> Hypotaurine. 3-Sulfino-L-alanine <=> Hypotaurine + CO2 (R02466, EC 4.1.1.15). Catalysed by glutamate decarboxylase: DSCO28_17860.
- Taurine <=> L-Cysteate. L-Cysteate <=> Taurine + CO2 (R01682, EC 4.1.1.15). Catalysed by glutamate decarboxylase: DSCO28_17860.
- Taurine <=> Sulfoacetaldehyde. Taurine + Pyruvate <=> Sulfoacetaldehyde + L-Alanine (R05652, EC 2.6.1.77). Catalysed by taurine-pyruvate aminotransferase: DSCO28_21000.
- Mercaptopyruvate <=> L-Cysteine. L-Cysteine + 2-Oxoglutarate <=> Mercaptopyruvate + Glutamate (R00896, EC 2.6.1.1). Catalysed by aspartate aminotransferase: aspB; aspartate aminotransferase: DSCO28_49010.
- Phosphoenolpyruvate <=> Pyruvate. Nucleoside triphosphate + Pyruvate <=> NDP + Phosphoenolpyruvate (R02320, EC 2.7.1.40). Catalysed by pyruvate kinase: DSCO28_37350, pyk.
- Oxaloacetate <=> L-Aspartate. L-Aspartate + H2O + Oxygen <=> Oxaloacetate + Ammonia + Hydrogen peroxide (R00357, EC 1.4.3.16). Catalysed by L-aspartate oxidase: nadB.
- Oxaloacetate <=> Pyruvate. Oxaloacetate + 2 Sodium cation <=> Pyruvate + CO2 + 2 Sodium cation (R12212, EC 7.2.4.2). Catalysed by carboxybiotin decarboxylase: DSCO28_40090.
- L-Threonine O-3-phosphate <=> D-1-Aminopropan-2-ol O-phosphate. L-Threonine O-3-phosphate <=> D-1-Aminopropan-2-ol O-phosphate + CO2 (R06530, EC 4.1.1.81). Catalysed by threonine-phosphate decarboxylase: cobD_1 (DSCO28_10600).
- 2-Oxoglutarate <=> Succinyl-CoA. 2-Oxoglutarate + CoA + NAD+ <=> Succinyl-CoA + CO2 + NADH + H+ (R08549, EC 1.2.1.105). Catalysed by 2-oxoglutarate dehydrogenase E1 component: sucA; dihydrolipoyl dehydrogenase: lpdA_1, lpdA-1, lpdA_2, DSCO28_63940; 2-oxoglutarate dehydrogenase E2 component (dihydrolipoamide succinyltransferase): sucB.
- D-Glutamate <=> D-Glutamine. D-Glutamine + H2O <=> D-Glutamate + Ammonia (R01579, EC 3.5.1.2). Catalysed by phosphoribosylformylglycinamidine synthase subunit PurQ / glutaminase: purQ.
- L-Glutamine <=> D-Glutamine (R00579, EC 5.1.1.10). Catalysed by amino-acid racemase: ygeA.
- 5'-Methylthioadenosine <=> 5'-S-Methyl-5'-thioinosine. 5'-Methylthioadenosine + H2O <=> 5'-S-Methyl-5'-thioinosine + Ammonia (R09660, EC 3.5.4.31). Catalysed by 5-methylthioadenosine/S-adenosylhomocysteine deaminase: DSCO28_52950, DSCO28_52960.
- 2-Methylpropanoyl-CoA <=> 2-Methylprop-2-enoyl-CoA. 2-Methylpropanoyl-CoA + Acceptor <=> 2-Methylprop-2-enoyl-CoA + Reduced acceptor (R02661, EC 1.3.8.5). Catalysed by short-chain 2-methylacyl-CoA dehydrogenase: acdA (DSCO28_50220).
- (S)-Methylmalonate semialdehyde <=> Propanoyl-CoA. (S)-Methylmalonate semialdehyde + CoA + NAD+ <=> Propanoyl-CoA + CO2 + NADH + H+ (R00935, EC 1.2.1.27). Catalysed by malonate-semialdehyde dehydrogenase (acetylating) / methylmalonate-semialdehyde dehydrogenase: DSCO28_43770.
- (S)-Methylmalonate semialdehyde <=> Methylmalonate. (S)-Methylmalonate semialdehyde + NAD+ + H2O <=> Methylmalonate + NADH + H+ (R03869, EC 1.2.1.3). Catalysed by aldehyde dehydrogenase (NAD+): DSCO28_43750.
- (S)-Methylmalonate semialdehyde <=> L-3-Aminoisobutanoate. L-3-Aminoisobutanoate + 2-Oxoglutarate <=> (S)-Methylmalonate semialdehyde + L-Glutamate (R04188, EC 2.6.1.22). Catalysed by 4-aminobutyrate aminotransferase / (S)-3-amino-2-methylpropionate transaminase / 5-aminovalerate transaminase: gabT.
- (9Z,12Z,15Z)-Octadecatrienoic acid <=> Phosphatidylcholine. Phosphatidylcholine + H2O <=> 1-Acyl-sn-glycero-3-phosphocholine + (9Z,12Z,15Z)-Octadecatrienoic acid (R07859, EC 3.1.1.4). Catalysed by phospholipase A1/A2: DSCO28_14900, DSCO28_32560, DSCO28_49310.
- (9Z,12Z,15Z)-Octadecatrienoic acid <=> Phosphatidylcholine. Phosphatidylcholine + H2O <=> 2-Acyl-sn-glycero-3-phosphocholine + (9Z,12Z,15Z)-Octadecatrienoic acid (R07860, EC 3.1.1.32). Catalysed by phospholipase A1/A2: DSCO28_14900, DSCO28_32560, DSCO28_49310.
- D-Phenylalanine <=> Phenylpyruvate. D-Phenylalanine + H2O + Quinone <=> Phenylpyruvate + Ammonia + Hydroquinone (R01374, EC 1.4.5.1). Catalysed by D-amino-acid dehydrogenase: dadA (DSCO28_68910).
- Phenylpyruvate <=> 2-Hydroxy-3-phenylpropenoate (R01378, EC 5.3.2.1). Catalysed by phenylpyruvate tautomerase: DSCO28_55940.
- D-Phenylalanine <=> Phenylpyruvate. D-Phenylalanine + 2-Oxoglutarate <=> Phenylpyruvate + D-Glutamate (R01582, EC 2.6.1.21). Catalysed by D-alanine transaminase: DSCO28_62360.
- L-Phenylalanine <=> 2-Phenylacetamide. L-Phenylalanine + Oxygen <=> 2-Phenylacetamide + CO2 (R00698, EC 1.11.1.21). Catalysed by catalase-peroxidase: katG (DSCO28_44680).
- 3-(4-Hydroxyphenyl)pyruvate <=> 2-Hydroxy-3-(4-hydroxyphenyl)propenoate (R03342, EC 5.3.2.1). Catalysed by phenylpyruvate tautomerase: DSCO28_55940.
- 4-Coumaryl alcohol <=> p-Hydroxyphenyl lignin (R04007, EC 1.11.1.21). Catalysed by catalase-peroxidase: katG.
- Coniferyl alcohol <=> Guaiacyl lignin (R02596, EC 1.11.1.21). Catalysed by catalase-peroxidase: katG.
- Sinapyl alcohol <=> Syringyl lignin (R03919, EC 1.11.1.21). Catalysed by catalase-peroxidase: katG.
- Itaconate <=> Itaconyl-CoA. ATP + Itaconate + CoA <=> ADP + Orthophosphate + Itaconyl-CoA (R02404, EC 6.2.1.5). Catalysed by succinyl-CoA synthetase alpha subunit: sucD; succinyl-CoA synthetase beta subunit: sucC.
- D-Fructose 6-phosphate <=> D-Fructose 1,6-bisphosphate. Diphosphate + D-Fructose 6-phosphate <=> Orthophosphate + D-Fructose 1,6-bisphosphate (R00764, EC 2.7.1.90). Catalysed by diphosphate-dependent phosphofructokinase: DSCO28_05040.
- GTP <=> GMP. GTP + H2O <=> GMP + Diphosphate (R00426, EC 3.6.1.9). Catalysed by nucleoside triphosphate diphosphatase: DSCO28_11850.
- GTP <=> Guanosine 3'-diphosphate 5'-triphosphate. ATP + GTP <=> AMP + Guanosine 3'-diphosphate 5'-triphosphate (R00429, EC 2.7.6.5). Catalysed by GTP diphosphokinase / guanosine-3',5'-bis(diphosphate) 3'-diphosphatase: relA (DSCO28_49780).
- Guanosine 3'-diphosphate 5'-triphosphate <=> Guanosine 3',5'-bis(diphosphate). Guanosine 3'-diphosphate 5'-triphosphate + H2O <=> Guanosine 3',5'-bis(diphosphate) + Orthophosphate (R03409, EC 3.6.1.11, 3.6.1.40). Catalysed by exopolyphosphatase / guanosine-5'-triphosphate,3'-diphosphate pyrophosphatase: ppx (DSCO28_66670).
- Guanosine 3',5'-bis(diphosphate) <=> GDP. Guanosine 3',5'-bis(diphosphate) + H2O <=> GDP + Diphosphate (R00336, EC 3.1.7.2). Catalysed by GTP diphosphokinase / guanosine-3',5'-bis(diphosphate) 3'-diphosphatase: relA.
- GDP <=> GTP. GTP + Pyruvate <=> GDP + Phosphoenolpyruvate (R00430, EC 2.7.1.40). Catalysed by pyruvate kinase: DSCO28_37350, pyk.
- GTP <=> 3',5'-Cyclic GMP. GTP <=> 3',5'-Cyclic GMP + Diphosphate (R00434, EC 4.6.1.1). Catalysed by adenylate cyclase: DSCO28_06460, DSCO28_22810, DSCO28_37880, DSCO28_47170, DSCO28_66230, DSCO28_68940; adenylate cyclase, class 2: DSCO28_22130.
- Guanine <=> GMP. GMP + Diphosphate <=> Guanine + 5-Phospho-alpha-D-ribose 1-diphosphate (R01229, EC 2.4.2.22, 2.4.2.8). Catalysed by hypoxanthine phosphoribosyltransferase: DSCO28_62720; xanthine phosphoribosyltransferase: gpt (DSCO28_05770).
- Xanthine <=> Xanthosine 5'-phosphate. Xanthosine 5'-phosphate + Diphosphate <=> Xanthine + 5-Phospho-alpha-D-ribose 1-diphosphate (R02142, EC 2.4.2.22, 2.4.2.8). Catalysed by hypoxanthine phosphoribosyltransferase: DSCO28_62720; xanthine phosphoribosyltransferase: gpt.
- Xanthosine 5'-phosphate <=> Xanthosine. Xanthosine 5'-phosphate + H2O <=> Xanthosine + Orthophosphate (R02719, EC 3.1.3.5). Catalysed by 5'-nucleotidase: DSCO28_55800; 5'-nucleotidase: DSCO28_65500; 5'/3'-nucleotidase: surE_1, surE_2; 5'-nucleotidase / UDP-sugar diphosphatase: DSCO28_56140.
- Xanthosine <=> Xanthine. Xanthosine + Orthophosphate <=> Xanthine + alpha-D-Ribose 1-phosphate (R02297, EC 2.4.2.1). Catalysed by purine-nucleoside phosphorylase: deoD.
- dGTP <=> dGMP. dGTP + H2O <=> dGMP + Diphosphate (R01855, EC 3.6.1.-). Catalysed by XTP/dITP diphosphohydrolase: DSCO28_40220.
- dGTP <=> Deoxyguanosine. dGTP + H2O <=> Deoxyguanosine + Triphosphate (R01856, EC 3.1.5.1). Catalysed by dGTPase: DSCO28_02510, DSCO28_57010, DSCO28_67150.
- Deoxyguanosine <=> dGMP. dGMP + H2O <=> Deoxyguanosine + Orthophosphate (R01968, EC 3.1.3.5). Catalysed by 5'-nucleotidase: DSCO28_55800; 5'-nucleotidase: DSCO28_65500; 5'/3'-nucleotidase: surE_1, surE_2; 5'-nucleotidase / UDP-sugar diphosphatase: DSCO28_56140.
- Deoxyguanosine <=> Guanine. Deoxyguanosine + Orthophosphate <=> Guanine + 2-Deoxy-D-ribose 1-phosphate (R01969, EC 2.4.2.1). Catalysed by purine-nucleoside phosphorylase: deoD.
- GTP <=> dGTP. GTP + Formate <=> dGTP + CO2 + H2O (R11633, EC 1.1.98.6). Catalysed by ribonucleoside-triphosphate reductase (formate): DSCO28_60430.
- Dihydrofolate <=> Folate. Dihydrofolate + NAD+ <=> Folate + NADH + H+ (R02235, EC 1.5.1.3). Catalysed by dihydrofolate reductase: DSCO28_09140.
- Folate <=> Tetrahydrofolate. Tetrahydrofolate + 2 NAD+ <=> Folate + 2 NADH + 2 H+ (R00937, EC 1.5.1.3). Catalysed by dihydrofolate reductase: DSCO28_09140.
- Tetrahydrofolate <=> Folinic acid. Folinic acid + L-Glutamate <=> Tetrahydrofolate + N-Formyl-L-glutamate (R03189, EC 2.1.2.5). Catalysed by glutamate formiminotransferase / formiminotetrahydrofolate cyclodeaminase: DSCO28_45310.
- Folinic acid <=> 5,10-Methenyltetrahydrofolate. ATP + Folinic acid + H+ <=> ADP + Orthophosphate + 5,10-Methenyltetrahydrofolate (R02301, EC 6.3.3.2). Catalysed by 5-formyltetrahydrofolate cyclo-ligase: DSCO28_35090.
- 5,10-Methenyltetrahydrofolate <=> 5-Formiminotetrahydrofolate. 5-Formiminotetrahydrofolate + H+ <=> 5,10-Methenyltetrahydrofolate + Ammonia (R02302, EC 4.3.1.4). Catalysed by glutamate formiminotransferase / formiminotetrahydrofolate cyclodeaminase: DSCO28_45310.
- Tetrahydrofolate <=> 10-Formyltetrahydrofolate. L-Methionyl-tRNA + 10-Formyltetrahydrofolate <=> Tetrahydrofolate + N-Formylmethionyl-tRNA (R03940, EC 2.1.2.9). Catalysed by methionyl-tRNA formyltransferase: fmt (DSCO28_07810).
- Tetrahydrofolate <=> 5,10-Methenyltetrahydrofolate. 5'-Phosphoribosylglycinamide + 5,10-Methenyltetrahydrofolate + H2O <=> 5'-Phosphoribosyl-N-formylglycinamide + Tetrahydrofolate (R04326, EC 2.1.2.2). Catalysed by phosphoribosylglycinamide formyltransferase 1: purN.
